One subsystem of Model Exported from COBRA Toolbox (emilpaulitz/PCM), a genome-scale metabolic model of an organism or community that the file does not name: 3 reactions and 1 gene.

reaction | equation | compartment | EC | gene rule | PMID
5,6-Dihydrouracil:NADP+ oxidoreductase | NADP+ + 5,6-Dihydrouracil ⇌ NADPH + H+, proton + Uracil | chloroplast | 1.3.1.2 | At3g17810 | -
3-ureidopropanoate amidohydrolase | H2O, water + H+, proton + 3-Ureidopropionate → CO2, carbon dioxide + Ammonia + beta-Alanine | chloroplast | 3.5.1.6 | - | -
5,6-dihydrouracil amidohydrolase | H2O, water + 5,6-Dihydrouracil ⇌ 3-Ureidopropionate | chloroplast | 3.5.2.2 | - | -

Subsystem: MetaCyc:uracil degradation I (reductive)